One subsystem of AGORA2 Staphylococcus epidermidis 41tr, a genome-scale metabolic model of Staphylococcus epidermidis 41tr, version 2.01: 4 reactions and 3 genes.

- 4-Aminobutanal + H2O + NAD+ => 4-Aminobutanoate + 2 H+ + NADH in the cytosol. Aminobutyraldehyde Dehydrogenase (EC 1.2.1.-, 1.2.1.19, 1.2.1.3), encoded by H700_RS05595 or H700_RS03245. Rhea 19108; KEGG R02549; MetaNetX MNXR95191.
- 4-Aminobutanal + H2O + NADP+ <=> 4-Aminobutanoate + 2 H+ + NADPH in the cytosol. 4-Aminobutyraldehyde:nad[c]+ oxidoreductase (EC 1.2.1.3), encoded by H700_RS05595 or H700_RS03245. MetaNetX MNXR14923.
- L-aspartate + H+ => beta-alanine + CO2 in the cytosol. Aspartate 1-Decarboxylase (EC 4.1.1.11, 4.1.1.15), encoded by 1294271.3.1341.peg. Rhea 19500; KEGG R00489; MetaNetX MNXR96077.
- beta-Aminopropion aldehyde + H2O + NAD+ => beta-alanine + 2 H+ + NADH in the cytosol. Beta-Aminopropion Aldehyde:NAD+ Oxidoreductase, encoded by H700_RS03245 or H700_RS05595. MetaNetX MNXR95891.

Subsystem: Beta-alanine metabolism